Pathway: Metabolic pathways - Juglans regia (English walnut) (part 12 of 14)
KEGG pathway jre01100
Organism: Juglans regia (English walnut) (Eukaryotes > Plants > Eudicots > Walnut family)
The steps and any description are KEGG's general ones. This genome's genes are matched to them by orthology.

## Further reactions
* Phytosphingosine <=> Phytoceramide. Phytoceramide + H2O <=> Fatty acid + Phytosphingosine (R06528, EC 3.5.1.23). Catalysed by neutral ceramidase: 109000811, 109004194, 109004273, 109007403.
* N-Acylsphingosine <=> Ceramide 1-phosphate. ATP + N-Acylsphingosine <=> ADP + Ceramide 1-phosphate (R01495, EC 2.7.1.138). Catalysed by ceramide kinase: 109002484.
* N-Acylsphingosine <=> Sphingosine. Acyl-CoA + Sphingosine <=> CoA + N-Acylsphingosine (R01496, EC 2.3.1.291, 2.3.1.297). Catalysed by very-long-chain ceramide synthase: 108979065, 108989424, 109007601; ceramide synthase: 108982945, 108988944.
* N-Acylsphingosine <=> Glucosylceramide. Glucosylceramide + H2O <=> D-Glucose + N-Acylsphingosine (R01498, EC 3.2.1.45). Catalysed by non-lysosomal glucosylceramidase: 108984055, 108988923, 108995887, 109001413.
* S-(Hydroxymethyl)glutathione <=> S-Formylglutathione. S-(Hydroxymethyl)glutathione + NAD+ <=> S-Formylglutathione + NADH + H+ (R06983, EC 1.1.1.284). Catalysed by S-(hydroxymethyl)glutathione dehydrogenase / alcohol dehydrogenase: 108984517, 109003335, 109003336, 109003337, 109004282, 109004505, 109014919, 109020545, 109020766.
* S-Formylglutathione <=> Formate. S-Formylglutathione + H2O <=> Formate + Glutathione (R00527, EC 3.1.2.12). Catalysed by S-formylglutathione hydrolase: 109005255.
* (GlcNAc)2 (Man)5 (Asn)1 <=> (GlcNAc)3 (Man)5 (Asn)1. UDP-N-acetyl-D-glucosamine + G00012 <=> UDP + G00013 (R05983, EC 2.4.1.101). Catalysed by alpha-1,3-mannosyl-glycoprotein beta-1,2-N-acetylglucosaminyltransferase: 109006658.
* D-Galacturonate <=> 1-Phospho-alpha-D-galacturonate. ATP + D-Galacturonate <=> ADP + 1-Phospho-alpha-D-galacturonate (R01980, EC 2.7.1.44). Catalysed by galacturonokinase: 108992111.
* Molybdoenzyme molybdenum cofactor <=> Thio-molybdenum cofactor. Molybdoenzyme molybdenum cofactor + L-Cysteine + Reduced acceptor + H+ <=> Thio-molybdenum cofactor + L-Alanine + H2O + Acceptor (R11583, EC 2.8.1.9). Catalysed by molybdenum cofactor sulfurtransferase: 108998007.
* Dopamine <=> 3,4-Dihydroxyphenylacetaldehyde. Dopamine + H2O + Oxygen <=> 3,4-Dihydroxyphenylacetaldehyde + Ammonia + Hydrogen peroxide (R04300, EC 1.4.3.21). Catalysed by primary-amine oxidase: 108981394, 108981457, 108989738, 109005849, 109005850, 109011198.
* gamma-L-Glutamyl-L-cysteine <=> 5-Oxoproline + L-Cysteine (R02743, EC 4.3.2.9). Catalysed by gamma-glutamylcyclotransferase, plant: 108992156, 109009548.
* 5-Oxoproline <=> L-Glutamate. ATP + 5-Oxoproline + 2 H2O <=> ADP + Orthophosphate + L-Glutamate (R00251, EC 3.5.2.9). Catalysed by 5-oxoprolinase (ATP-hydrolysing): 109020112.
* Propanoate <=> Propanoyl-CoA. ATP + Propanoate + CoA <=> AMP + Diphosphate + Propanoyl-CoA (R00925, EC 6.2.1.1). Catalysed by acetyl-CoA synthetase: 108996314.
* D-Tagatose 6-phosphate <=> D-Tagatose 1,6-bisphosphate. D-Tagatose 6-phosphate + ATP <=> D-Tagatose 1,6-bisphosphate + ADP (R03236, EC 2.7.1.11). Catalysed by 6-phosphofructokinase 1: 108991233, 108998278, 108998886, 109003634, 109003738, 109007871, 109009465, 109010220.
* D-Tagatose 6-phosphate <=> D-Tagatose 1,6-bisphosphate. CTP + D-Tagatose 6-phosphate <=> CDP + D-Tagatose 1,6-bisphosphate (R03237, EC 2.7.1.11). Catalysed by 6-phosphofructokinase 1: 108991233, 108998278, 108998886, 109003634, 109003738, 109007871, 109009465, 109010220.
* D-Tagatose 6-phosphate <=> D-Tagatose 1,6-bisphosphate. UTP + D-Tagatose 6-phosphate <=> UDP + D-Tagatose 1,6-bisphosphate (R03238, EC 2.7.1.11). Catalysed by 6-phosphofructokinase 1: 108991233, 108998278, 108998886, 109003634, 109003738, 109007871, 109009465, 109010220.
* D-Tagatose 6-phosphate <=> D-Tagatose 1,6-bisphosphate. ITP + D-Tagatose 6-phosphate <=> IDP + D-Tagatose 1,6-bisphosphate (R03239, EC 2.7.1.11). Catalysed by 6-phosphofructokinase 1: 108991233, 108998278, 108998886, 109003634, 109003738, 109007871, 109009465, 109010220.
* D-myo-Inositol 1,4,5-trisphosphate <=> 1D-myo-Inositol 1,4-bisphosphate. D-myo-Inositol 1,4,5-trisphosphate + H2O <=> 1D-myo-Inositol 1,4-bisphosphate + Orthophosphate (R03394, EC 3.1.3.56). Catalysed by type I inositol polyphosphate 5-phosphatase IP5P1/2: 109004235, 109006130.
* 1D-myo-Inositol 1,4-bisphosphate <=> myo-Inositol 4-phosphate. 1D-myo-Inositol 1,4-bisphosphate + H2O <=> myo-Inositol 4-phosphate + Orthophosphate (R03393, EC 3.1.3.57). Catalysed by 3'(2'), 5'-bisphosphate nucleotidase / inositol polyphosphate 1-phosphatase: 108996258.
* myo-Inositol 4-phosphate <=> myo-Inositol. myo-Inositol 4-phosphate + H2O <=> myo-Inositol + Orthophosphate (R01186, EC 3.1.3.25). Catalysed by myo-inositol-1(or 4)-monophosphatase: 108985421; inositol-phosphate phosphatase / L-galactose 1-phosphate phosphatase: 109004560, 109004567; inositol-phosphate phosphatase / L-galactose 1-phosphate phosphatase / histidinol-phosphatase: 108986922, 109013338.
* D-myo-Inositol 1,4,5-trisphosphate <=> 1D-myo-Inositol 1,3,4,5-tetrakisphosphate. 1D-myo-Inositol 1,3,4,5-tetrakisphosphate + H2O <=> D-myo-Inositol 1,4,5-trisphosphate + Orthophosphate (R03434, EC 3.1.3.62). Catalysed by multiple inositol-polyphosphate phosphatase / 2,3-bisphosphoglycerate 3-phosphatase: 108983886.
* 1D-myo-Inositol 1,3,4,5-tetrakisphosphate <=> 1D-myo-Inositol 1,3,4-trisphosphate. ATP + 1D-myo-Inositol 1,3,4-trisphosphate <=> ADP + 1D-myo-Inositol 1,3,4,5-tetrakisphosphate (R03428, EC 2.7.1.159). Catalysed by inositol-1,3,4-trisphosphate 5/6-kinase / inositol-tetrakisphosphate 1-kinase: 108992108, 108992384, 109004669, 109012407, 109015498, 109022215; inositol-1,3,4-trisphosphate 5/6-kinase: 109005036.
* D-myo-Inositol 1,4,5-trisphosphate <=> 1D-myo-Inositol 1,4,5,6-tetrakisphosphate. ATP + D-myo-Inositol 1,4,5-trisphosphate <=> ADP + 1D-myo-Inositol 1,4,5,6-tetrakisphosphate (R05800, EC 2.7.1.151). Catalysed by inositol-polyphosphate multikinase: 108999223.
* 1D-myo-Inositol 1,4,5,6-tetrakisphosphate <=> 1D-myo-Inositol 1,3,4,5,6-pentakisphosphate. ATP + 1D-myo-Inositol 1,4,5,6-tetrakisphosphate <=> ADP + 1D-myo-Inositol 1,3,4,5,6-pentakisphosphate (R05801, EC 2.7.1.151). Catalysed by inositol-polyphosphate multikinase: 108999223.
* 1D-myo-Inositol 3-phosphate <=> myo-Inositol. ATP + myo-Inositol <=> ADP + 1D-myo-Inositol 3-phosphate (R07279, EC 2.7.1.64). Catalysed by 1D-myo-inositol 3-kinase: 108983001, 109002096.
* Agmatine <=> N-Carbamoylputrescine. Agmatine + H2O <=> N-Carbamoylputrescine + Ammonia (R01416, EC 3.5.3.12). Catalysed by agmatine deiminase: 108979066.
* N-Carbamoylputrescine <=> Putrescine. N-Carbamoylputrescine + H2O <=> Putrescine + CO2 + Ammonia (R01152, EC 3.5.1.53). Catalysed by N-carbamoylputrescine amidase: 108986489, 108998948.
* 4-Aminobutyraldehyde <=> 4-Aminobutanoate. 4-Aminobutyraldehyde + NADP+ + H2O <=> 4-Aminobutanoate + NADPH + H+ (R01986, EC 1.2.1.3). Catalysed by aldehyde dehydrogenase (NAD+): 108983383, 108983652, 108985392, 108985444, 108994687, 108996365, 108998675, 108999220, 109018422, 118344148; aldehyde dehydrogenase family 7 member A1: 109009030.
* 4-Aminobutyraldehyde <=> 4-Aminobutanoate. 4-Aminobutyraldehyde + NAD+ + H2O <=> 4-Aminobutanoate + NADH + H+ (R02549, EC 1.2.1.3). Catalysed by aldehyde dehydrogenase (NAD+): 108983383, 108983652, 108985392, 108985444, 108994687, 108996365, 108998675, 108999220, 109018422, 118344148; aldehyde dehydrogenase family 7 member A1: 109009030.
* N-Methylputrescine <=> 1-Methylpyrrolinium. N-Methylputrescine + Oxygen + H+ <=> 1-Methylpyrrolinium + Hydrogen peroxide + Ammonia (R04027, EC 1.4.3.21). Catalysed by primary-amine oxidase: 108981394, 108981457, 108989738, 109005849, 109005850, 109011198.
* Spermidine <=> 1,3-Diaminopropane + 4-Aminobutyraldehyde. Spermidine + Oxygen + H2O <=> 1,3-Diaminopropane + 4-Aminobutyraldehyde + Hydrogen peroxide (R01914, EC 1.5.3.14). Catalysed by polyamine oxidase: 108988332, 109019503.
* Spermidine <=> Putrescine. Spermidine + Oxygen + H2O <=> Putrescine + 3-Aminopropanal + Hydrogen peroxide (R09077, EC 1.5.3.17). Catalysed by polyamine oxidase: 108986807, 108988145, 108993577, 109010094.
* 3,4-Dihydroxymandelaldehyde <=> 3,4-Dihydroxyphenylethyleneglycol. 3,4-Dihydroxyphenylethyleneglycol + NAD+ <=> 3,4-Dihydroxymandelaldehyde + NADH + H+ (R04880, EC 1.1.1.1). Catalysed by alcohol dehydrogenase: 108995858, 109021046; S-(hydroxymethyl)glutathione dehydrogenase / alcohol dehydrogenase: 108984517, 109003335, 109003336, 109003337, 109004282, 109004505, 109014919, 109020545, 109020766; alcohol dehydrogenase class-P: 109005402, 109005403, 109005404.
* L-Glutamate 5-semialdehyde <=> L-Glutamate. L-Glutamate 5-semialdehyde + NAD+ + H2O <=> L-Glutamate + NADH + H+ (R00245, EC 1.2.1.88). Catalysed by 1-pyrroline-5-carboxylate dehydrogenase: 108999249.
* 3'-Phosphoadenylyl sulfate <=> Adenylyl sulfate. 3'-Phosphoadenylyl sulfate + H2O <=> Adenylyl sulfate + Orthophosphate (R00508, EC 3.1.3.7). Catalysed by 3'(2'), 5'-bisphosphate nucleotidase: 108987278, 108992531, 109013757, 109020945; 3'(2'), 5'-bisphosphate nucleotidase / inositol polyphosphate 1-phosphatase: 108996258.
* alpha-D-Galactose 1-phosphate <=> UDP-alpha-D-galactose. UTP + alpha-D-Galactose 1-phosphate <=> Diphosphate + UDP-alpha-D-galactose (R00502, EC 2.7.7.64). Catalysed by UDP-sugar pyrophosphorylase: 109004826, 109012130.
* UDP-L-arabinose <=> UDP-L-arabinofuranose (R09009, EC 5.4.99.30). Catalysed by reversibly glycosylated polypeptide / UDP-arabinopyranose mutase: 108982406, 108988255, 108989488, 108994209, 108997873, 109004764.
* Arabinan <=> L-Arabinose. Arabinan + H2O <=> Arabinan + L-Arabinose (R01762, EC 3.2.1.55). Catalysed by alpha-L-arabinofuranosidase: 108992575, 108999343, 108999344, 109014627, 109020463, 109020502, 118348005.
* UDP-D-galacturonate <=> Pectin. n UDP-D-galacturonate <=> n UDP + Pectin (R05191, EC 2.4.1.43). Catalysed by alpha-1,4-galacturonosyltransferase: 108980247, 108980824, 108984855, 108985118, 108988198, 108990007, 108995912, 108996558, 109006652, 109010078, 109012798, 109013899, 109014322, 109015001.
* Lactose <=> alpha-D-Glucose + D-Galactose. Lactose + H2O <=> alpha-D-Glucose + D-Galactose (R01678, EC 3.2.1.23). Catalysed by beta-galactosidase: 109012316; beta-galactosidase: 108991647.
* UDP-alpha-D-galactose <=> alpha-D-Galactosyl-(1->3)-1D-myo-inositol. UDP-alpha-D-galactose + myo-Inositol <=> UDP + alpha-D-Galactosyl-(1->3)-1D-myo-inositol (R01192, EC 2.4.1.123). Catalysed by inositol 3-alpha-galactosyltransferase: 108986176, 108987731, 108987740, 108987891, 108993694, 109013680, 109015717.
* alpha-D-Galactosyl-(1->3)-1D-myo-inositol <=> Raffinose. alpha-D-Galactosyl-(1->3)-1D-myo-inositol + Sucrose <=> myo-Inositol + Raffinose (R02411, EC 2.4.1.82). Catalysed by raffinose synthase: 108985825, 108995620, 109001550, 109003847, 109007245, 109022202.
* Raffinose <=> Sucrose. Raffinose + H2O <=> D-Galactose + Sucrose (R01103, EC 3.2.1.22). Catalysed by alpha-galactosidase: 108980510, 108991875, 108995866, 109012203, 109012244, 109019945, 118348969.
* Raffinose <=> Melibiose. Raffinose + H2O <=> Melibiose + D-Fructose (R02410, EC 3.2.1.26). Catalysed by beta-fructofuranosidase: 108987422, 108991606, 108991676, 109003598, 109008690, 109011390, 109011737, 109018686.
* Melibiose <=> D-Glucose. Melibiose + H2O <=> D-Galactose + D-Glucose (R01101, EC 3.2.1.22). Catalysed by alpha-galactosidase: 108980510, 108991875, 108995866, 109012203, 109012244, 109019945, 118348969.
* Raffinose <=> Stachyose. alpha-D-Galactosyl-(1->3)-1D-myo-inositol + Raffinose <=> myo-Inositol + Stachyose (R03418, EC 2.4.1.67). Catalysed by stachyose synthetase: 108980220, 108993677, 109020618.
* Stachyose <=> D-Gal alpha 1->6D-Gal alpha 1->6D-Glucose. Stachyose + H2O <=> D-Gal alpha 1->6D-Gal alpha 1->6D-Glucose + D-Fructose (R03635, EC 3.2.1.26). Catalysed by beta-fructofuranosidase: 108987422, 108991606, 108991676, 109003598, 109008690, 109011390, 109011737, 109018686.
* D-Gal alpha 1->6D-Gal alpha 1->6D-Glucose <=> D-Galactose. D-Gal alpha 1->6D-Gal alpha 1->6D-Glucose + H2O <=> D-Galactose + Melibiose (R05549, EC 3.2.1.22). Catalysed by alpha-galactosidase: 108980510, 108991875, 108995866, 109012203, 109012244, 109019945, 118348969.
* Raffinose <=> Stachyose. Stachyose + H2O <=> Raffinose + D-Galactose (R03634, EC 3.2.1.22). Catalysed by alpha-galactosidase: 108980510, 108991875, 108995866, 109012203, 109012244, 109019945, 118348969.
* 1-Alkyl-2-acylglycerol <=> 1-Alkyl-2-acylglycerophosphoethanolamine. CDP-ethanolamine + 1-Alkyl-2-acylglycerol <=> CMP + 1-Alkyl-2-acylglycerophosphoethanolamine (R06364, EC 2.7.8.1). Catalysed by ethanolaminephosphotransferase: 109003812, 109008151.
* sn-Glycerol 3-phosphate <=> Glycerol. sn-Glycerol 3-phosphate + H2O <=> Glycerol + Orthophosphate (R00841, EC 3.1.3.21). Catalysed by (DL)-glycerol-3-phosphatase: 108991129.
* sn-Glycerol 3-phosphate <=> Glycerone phosphate. sn-Glycerol 3-phosphate + NAD+ <=> Glycerone phosphate + NADH + H+ (R00842, EC 1.1.1.8). Catalysed by glycerol-3-phosphate dehydrogenase (NAD+): 108982051, 108986233, 109005256, 109009660, 109010571.
* sn-Glycerol 3-phosphate <=> Glycerol. ATP + Glycerol <=> ADP + sn-Glycerol 3-phosphate (R00847, EC 2.7.1.30). Catalysed by glycerol kinase: 108980358.
* sn-Glycerol 3-phosphate <=> Glycerone phosphate. sn-Glycerol 3-phosphate + FAD <=> Glycerone phosphate + FADH2 (R00848, EC 1.1.5.3). Catalysed by glycerol-3-phosphate dehydrogenase: 108992756, 109013849.
* 2-Acetyl-1-alkyl-sn-glycero-3-phosphocholine <=> 1-Organyl-2-lyso-sn-glycero-3-phosphocholine. Acetyl-CoA + 1-Organyl-2-lyso-sn-glycero-3-phosphocholine <=> CoA + 2-Acetyl-1-alkyl-sn-glycero-3-phosphocholine (R03437, EC 2.3.1.67). Catalysed by lysophosphatidylcholine acyltransferase / lyso-PAF acetyltransferase: 108991699, 108995554, 109011026, 109022172; lysophospholipid acyltransferase: 108984432, 108997125.
* 1-Organyl-2-lyso-sn-glycero-3-phosphocholine <=> 1-Radyl-2-acyl-sn-glycero-3-phosphocholine. Acyl-CoA + 1-Organyl-2-lyso-sn-glycero-3-phosphocholine <=> CoA + 1-Radyl-2-acyl-sn-glycero-3-phosphocholine (R03438, EC 2.3.1.23). Catalysed by lysophosphatidylcholine acyltransferase / lyso-PAF acetyltransferase: 108991699, 108995554, 109011026, 109022172.
* 1-Organyl-2-lyso-sn-glycero-3-phosphocholine <=> 1-Radyl-2-acyl-sn-glycero-3-phosphocholine. 1-Radyl-2-acyl-sn-glycero-3-phosphocholine + H2O <=> 1-Organyl-2-lyso-sn-glycero-3-phosphocholine + Carboxylate (R07387, EC 3.1.1.4). Catalysed by secretory phospholipase A2: 108989599, 109007452, 109007453, 109007544; TAG lipase / steryl ester hydrolase / phospholipase A2 / LPA acyltransferase: 108988407, 109008399.
* 1,2-Diacyl-sn-glycerol <=> Phosphatidate. ATP + 1,2-Diacyl-sn-glycerol <=> ADP + Phosphatidate (R02240, EC 2.7.1.107). Catalysed by diacylglycerol kinase (ATP): 108981505, 108984981, 108990958, 108998882, 109004867, 109014019.
* 1,2-Diacyl-3-beta-D-galactosyl-sn-glycerol <=> 1,2-Diacyl-sn-glycerol. UDP-alpha-D-galactose + 1,2-Diacyl-sn-glycerol <=> UDP + 1,2-Diacyl-3-beta-D-galactosyl-sn-glycerol (R02691, EC 2.4.1.46). Catalysed by 1,2-diacylglycerol 3-beta-galactosyltransferase: 108995671, 109000998, 109005204, 109008297.
* 1,2-Diacyl-sn-glycerol <=> Triacylglycerol. Phospholipid + 1,2-Diacyl-sn-glycerol <=> Lysophospholipid + Triacylglycerol (R05333, EC 2.3.1.158). Catalysed by phospholipid:diacylglycerol acyltransferase: 108985608, 109000668, 109005305, 109008819.
* 1,2-Diacyl-3-beta-D-galactosyl-sn-glycerol <=> Digalactosyl-diacylglycerol. 1,2-Diacyl-3-beta-D-galactosyl-sn-glycerol + UDP-alpha-D-galactose <=> Digalactosyl-diacylglycerol + UDP (R04469, EC 2.4.1.241). Catalysed by digalactosyldiacylglycerol synthase: 108985884, 109006878, 109013528.
* 1,2-Diacyl-3-beta-D-galactosyl-sn-glycerol <=> 1,2-Diacyl-3-O-[beta-D-galactosyl-(1->6)-beta-D-galactosyl]-sn-glycerol. 2 1,2-Diacyl-3-beta-D-galactosyl-sn-glycerol <=> 1,2-Diacyl-3-O-[beta-D-galactosyl-(1->6)-beta-D-galactosyl]-sn-glycerol + 1,2-Diacyl-sn-glycerol (R04472, EC 2.4.1.184). Catalysed by galactolipid galactosyltransferase: 108999232.
* (6E)-8-Hydroxygeraniol <=> (6E)-8-Oxogeranial. (6E)-8-Hydroxygeraniol + 2 NADP+ <=> (6E)-8-Oxogeranial + 2 NADPH + 2 H+ (R08499, EC 1.1.1.324). Catalysed by 8-hydroxygeraniol dehydrogenase: 108984582, 108986809, 108986824, 108994227, 108999669, 109003642, 109003644, 109003645, 118349266.
* delta-Carotene <=> epsilon-Carotene (R07840, EC 5.5.1.18). Catalysed by lycopene epsilon-cyclase: 109009968.
* 3-(Methylthio)propanoate <=> 1,2-Dihydroxy-5-(methylthio)pent-1-en-3-one. 1,2-Dihydroxy-5-(methylthio)pent-1-en-3-one + Oxygen <=> 3-(Methylthio)propanoate + Formate + CO (R07363, EC 1.13.11.53). Catalysed by 1,2-dihydroxy-3-keto-5-methylthiopentene dioxygenase: 108989463, 109005077, 109005080, 118349009.
* Phytic acid <=> 1-Diphosinositol pentakisphosphate. ATP + Phytic acid <=> ADP + 1-Diphosinositol pentakisphosphate (R05799, EC 2.7.4.24). Catalysed by inositol-hexakisphosphate/diphosphoinositol-pentakisphosphate 1-kinase: 108992859, 109008927.
* 5-PP-InsP5 <=> 1D-myo-Inositol 1,5-bis(diphosphate) 2,3,4,6-tetrakisphosphate. ATP + 5-PP-InsP5 <=> ADP + 1D-myo-Inositol 1,5-bis(diphosphate) 2,3,4,6-tetrakisphosphate (R08964, EC 2.7.4.24). Catalysed by inositol-hexakisphosphate/diphosphoinositol-pentakisphosphate 1-kinase: 108992859, 109008927.
* Lactosylceramide <=> Globotriaosylceramide. H2O + Globotriaosylceramide <=> D-Galactose + Lactosylceramide (R05961, EC 3.2.1.22). Catalysed by alpha-galactosidase: 108980510, 108991875, 108995866, 109012203, 109012244, 109019945, 118348969.
* Globotriaosylceramide <=> Globoside. H2O + Globoside <=> N-Acetyl-D-galactosamine + Globotriaosylceramide (R05963, EC 3.2.1.52). Catalysed by hexosaminidase: 108997827, 109002976, 109004078, 109022335.
* Globoside <=> IV4-alpha-Gal-Gb4Cer. UDP-D-galactose + Globoside <=> UDP + IV4-alpha-Gal-Gb4Cer (R11376, EC 2.4.1.228). Catalysed by lactosylceramide 4-alpha-galactosyltransferase: 108981006, 108982233, 108990607, 108994894, 108995110.
* NORint <=> NOR2 antigen. UDP-D-galactose + NORint <=> UDP + NOR2 antigen (R11377, EC 2.4.1.228). Catalysed by lactosylceramide 4-alpha-galactosyltransferase: 108981006, 108982233, 108990607, 108994894, 108995110.
* GM2 <=> GM1. GM1 + H2O <=> GM2 + D-Galactose (R06010, EC 3.2.1.23). Catalysed by beta-galactosidase: 108991647.
* GM3 <=> GM2. GM2 + H2O <=> GM3 + N-Acetyl-D-galactosamine (R06004, EC 3.2.1.52). Catalysed by hexosaminidase: 108997827, 109002976, 109004078, 109022335.
* Pectate <=> D-Galacturonate. Pectate + H2O <=> D-Galacturonate + Pectate (R01982, EC 3.2.1.15, 3.2.1.67). Catalysed by polygalacturonase: 108981302, 108985194, 108985195, 108992799, 108997191, 109001549, 109005045, 109011923, 109018269, 109018843, 109020835; galacturan 1,4-alpha-galacturonidase: 108979085, 108982576, 108983268, 108983972, 108989004, 108993483, 108994117, 108994310, 108994312, 108994760, 108997322, 109008347, 109012589, 109012590, 109012634, 109012637, 109012747, 109014665, 109018756, 118349723.
* Pectate <=> 4-(4-Deoxy-alpha-D-gluc-4-enuronosyl)-D-galacturonate. Pectate <=> 4-(4-Deoxy-alpha-D-gluc-4-enuronosyl)-D-galacturonate + Pectate (R02361, EC 4.2.2.2). Catalysed by pectate lyase: 108979226, 108980906, 108980916, 108984033, 108985018, 108986560, 108987046, 108987200, 108989816, 108990729, 108990813, 108991494, 108992810, 108994020, 108995893, 108999098, 109003018, 109005675, 109006051, 109009664, 109012433, 109014461, 109019336.
* Phosphatidylethanolamine <=> Phosphatidate. Phosphatidylethanolamine + H2O <=> Ethanolamine + Phosphatidate (R02051, EC 3.1.4.4). Catalysed by phospholipase D1/2: 108980768, 108981014, 108990691, 108991286, 108992226, 108994775, 108995583, 109011028, 109013124, 109013902, 109021076, 109022175, 118343821, 118349837; phospholipase D3/4: 109005216.
* Phosphatidylethanolamine <=> Phosphatidylserine. Phosphatidylethanolamine + L-Serine <=> Phosphatidylserine + Ethanolamine (R07376, EC 2.7.8.29). Catalysed by phosphatidylserine synthase 2: 109007794, 109012506.
* CDP-diacylglycerol <=> Phosphatidylglycerophosphate. CDP-diacylglycerol + sn-Glycerol 3-phosphate <=> CMP + Phosphatidylglycerophosphate (R01801, EC 2.7.8.5). Catalysed by CDP-diacylglycerol---glycerol-3-phosphate 3-phosphatidyltransferase: 109003004, 109013078.
* Phosphatidylglycerophosphate <=> Phosphatidylglycerol. Phosphatidylglycerophosphate + H2O <=> Phosphatidylglycerol + Orthophosphate (R02029, EC 3.1.3.27). Catalysed by phosphatidylglycerophosphatase: 108993504.
* CDP-diacylglycerol + Phosphatidylglycerol <=> Cardiolipin. Phosphatidylglycerol + CDP-diacylglycerol <=> Cardiolipin + CMP (R02030, EC 2.7.8.41). Catalysed by cardiolipin synthase (CMP-forming): 109014064.
* D-Glucose 6-phosphate <=> D-Glucose. ATP + D-Glucose <=> ADP + D-Glucose 6-phosphate (R00299, EC 2.7.1.1). Catalysed by hexokinase: 108987230, 108994655, 109000874, 109018000, 109021721.
* D-Glucose 6-phosphate <=> D-Fructose 6-phosphate (R00771, EC 5.3.1.9). Catalysed by glucose-6-phosphate isomerase: 108985058, 108995559.
* D-Glucose 6-phosphate <=> 1D-myo-Inositol 3-phosphate (R07324, EC 5.5.1.4). Catalysed by myo-inositol-1-phosphate synthase: 109009394, 109013248.
* Lactosylceramide <=> Glucosylceramide. Lactosylceramide + H2O <=> Glucosylceramide + D-Galactose (R03355, EC 3.2.1.23). Catalysed by beta-galactosidase: 109012316; beta-galactosidase: 108991647.
* Lactosylceramide sulfate <=> Gangliotriaosylceramide-II3 sulfate. Gangliotriaosylceramide-II3 sulfate + H2O <=> Lactosylceramide sulfate + N-Acetyl-D-galactosamine (R12963, EC 3.2.1.52). Catalysed by hexosaminidase: 108997827, 109002976, 109004078, 109022335.
* Glutathione <=> Cys-Gly. Glutathione + H2O <=> Cys-Gly + L-Glutamate (R00494, EC 3.4.19.13). Catalysed by gamma-glutamyltranspeptidase / glutathione hydrolase / leukotriene-C4 hydrolase: 109004134, 109010110, 109010233.
* Cys-Gly <=> Glycine + L-Cysteine. Cys-Gly + H2O <=> L-Cysteine + Glycine (R00899, EC 3.4.11.1, 3.4.11.2). Catalysed by leucyl aminopeptidase: 108983616, 108993170; aminopeptidase N: 109014484.
* Glutathione <=> (5-L-Glutamyl)-L-amino acid. Glutathione + L-Amino acid <=> Cys-Gly + (5-L-Glutamyl)-L-amino acid (R01262, EC 2.3.2.2). Catalysed by gamma-glutamyltranspeptidase / glutathione hydrolase / leukotriene-C4 hydrolase: 109004134, 109010110, 109010233.
* (5-L-Glutamyl)-L-amino acid <=> 5-Oxoproline. (5-L-Glutamyl)-L-amino acid <=> 5-Oxoproline + L-Amino acid (R03749, EC 4.3.2.9). Catalysed by gamma-glutamylcyclotransferase, plant: 108992156, 109009548.
* Glutathione <=> R-S-Glutathione. RX + Glutathione <=> Halide + R-S-Glutathione (R03522, EC 2.5.1.18). Catalysed by glutathione S-transferase: 108979181, 108979182, 108979255, 108979257, 108980759, 108980925, 108981208, 108982978, 108983086, 108983810, 108984700, 108988095, 108989843, 108989844, 108995017, 108995436, 108995469, 108997039, 109002233, 109002256, 109002259, 109003474, 109007182, 109009248, 109009250, 109009251, 109009357, 109010098, 109010101, 109011808, 109012034, 109012036, 109012038, 109012039, 109012556, 109012835, 109012838, 109012872, 109013081, 109013944, 109014457, 109017388, 109018065, 109018242, 109019544, 109021061, 109021062, 109021119, 109021424, 109021425, 118344980, 118349005; glutathione dehydrogenase/transferase: 108988174, 109007806, 109022303, 109022305.
* R-S-Glutathione <=> R-S-Cysteinylglycine. R-S-Glutathione + H2O <=> R-S-Cysteinylglycine + L-Glutamate (R03916, EC 2.3.2.2). Catalysed by gamma-glutamyltranspeptidase / glutathione hydrolase / leukotriene-C4 hydrolase: 109004134, 109010110, 109010233.
* R-S-Cysteinylglycine <=> S-Substituted L-cysteine. R-S-Cysteinylglycine + H2O <=> S-Substituted L-cysteine + Glycine (R04951, EC 3.4.11.1, 3.4.11.2). Catalysed by leucyl aminopeptidase: 108983616, 108993170; aminopeptidase N: 109014484.
* Glutathione disulfide <=> Glutathione. 2 Glutathione + NADP+ <=> Glutathione disulfide + NADPH + H+ (R00115, EC 1.8.1.7). Catalysed by glutathione reductase (NADPH): 108984851, 108996011, 109004052, 109019460, 118348891.
* Glutathione disulfide <=> Glutathione. Hydrogen peroxide + 2 Glutathione <=> Glutathione disulfide + 2 H2O (R00274, EC 1.11.1.9). Catalysed by glutathione peroxidase: 108980142, 108984402, 109001005, 109005220, 109014459, 109014460.
* Glutathione disulfide <=> Glutathione. 2 Glutathione + ROOH <=> Glutathione disulfide + H2O + ROH (R12578, EC 1.11.1.27). Catalysed by peroxiredoxin 6: 109001164.
* Paragloboside <=> IV4Gala-nLc4-Cer. UDP-D-galactose + Paragloboside <=> UDP + IV4Gala-nLc4-Cer (R11375, EC 2.4.1.228). Catalysed by lactosylceramide 4-alpha-galactosyltransferase: 108981006, 108982233, 108990607, 108994894, 108995110.
* Dolichyl diphosphate <=> Dolichyl phosphate. Dolichyl diphosphate + H2O <=> Dolichyl phosphate + Orthophosphate (R01004, EC 3.6.1.43). Catalysed by dolichyldiphosphatase: 109006204, 109012991.
* Peptide <=> L-Proline. Peptide + H2O <=> L-Proline + Peptide (R00135, EC 3.4.11.5). Catalysed by proline iminopeptidase: 108995751, 109008701.
* Pyridoxal <=> Pyridoxal phosphate. Pyridoxal phosphate + H2O <=> Pyridoxal + Orthophosphate (R00173, EC 3.1.3.74). Catalysed by pyridoxal phosphate phosphatase PHOSPHO2: 108980983, 108982906, 108989766, 109007908.
* P1,P3-Bis(5'-adenosyl) triphosphate <=> ADP. P1,P3-Bis(5'-adenosyl) triphosphate + H2O <=> ADP + AMP (R00187, EC 3.6.1.29). Catalysed by bis(5'-adenosyl)-triphosphatase: 108986800, 108989181.
* L-Asparagine <=> L-Aspartate. L-Asparagine + H2O <=> L-Aspartate + Ammonia (R00485, EC 3.5.1.1). Catalysed by L-asparaginase / beta-aspartyl-peptidase: 108990335, 108990538, 108993925, 108993933.
* Formamide <=> Ammonia. Formamide + H2O <=> Formate + Ammonia (R00524, EC 3.5.1.49). Catalysed by formamidase: 108988557.
* L-Asparagine <=> L-Aspartate. ATP + L-Aspartate + L-Glutamine + H2O <=> AMP + Diphosphate + L-Asparagine + L-Glutamate (R00578, EC 6.3.5.4). Catalysed by asparagine synthase (glutamine-hydrolysing): 108989849, 109001576, 109002332, 109010620.
* ITP <=> IDP. ITP + H2O <=> IDP + Orthophosphate (R00719, EC 3.6.1.5). Catalysed by apyrase: 108988782, 109014015; apyrase: 109010565.
* IDP <=> IMP. IDP + H2O <=> IMP + Orthophosphate (R00961, EC 3.6.1.5). Catalysed by apyrase: 108988782, 109014015; apyrase: 109010565.
* ITP <=> IMP. ITP + H2O <=> IMP + Diphosphate (R00720, EC 3.6.1.66). Catalysed by XTP/dITP diphosphohydrolase: 109005676.
* ITP <=> IDP. ATP + IDP <=> ADP + ITP (R00722, EC 2.7.4.6). Catalysed by nucleoside-diphosphate kinase: 108986589, 108987139, 108990044, 108993788.
* Ethanol <=> Acetaldehyde. Ethanol + NADP+ <=> Acetaldehyde + NADPH + H+ (R00746, EC 1.1.1.2). Catalysed by alcohol dehydrogenase (NADP+): 108981008, 108988719, 108990703, 109004858, 109004861, 109006286, 109010013, 109010014, 109010015, 109010016, 109010027.
* Ethanol <=> Acetaldehyde. Ethanol + NAD+ <=> Acetaldehyde + NADH + H+ (R00754, EC 1.1.1.1). Catalysed by alcohol dehydrogenase: 108995858, 109021046; S-(hydroxymethyl)glutathione dehydrogenase / alcohol dehydrogenase: 108984517, 109003335, 109003336, 109003337, 109004282, 109004505, 109014919, 109020545, 109020766; alcohol dehydrogenase class-P: 109005402, 109005403, 109005404.
* 2-(alpha-Hydroxyethyl)thiamine diphosphate <=> Acetaldehyde. Acetaldehyde + Thiamin diphosphate <=> 2-(alpha-Hydroxyethyl)thiamine diphosphate (R00755, EC 4.1.1.1). Catalysed by pyruvate decarboxylase: 108989858, 108994918, 108995175, 108998404, 109004423.
* Sucrose 6'-phosphate <=> UDP-glucose. UDP-glucose + D-Fructose 6-phosphate <=> UDP + Sucrose 6'-phosphate (R00766, EC 2.4.1.14). Catalysed by sucrose-phosphate synthase: 108986051, 108995651, 109001391, 109002797, 109003426.
* D-Sorbitol <=> D-Fructose. D-Sorbitol + NAD+ <=> D-Fructose + NADH + H+ (R00875, EC 1.1.1.14). Catalysed by L-iditol 2-dehydrogenase: 108998559, 108998560.
